Path2Models BMID000000142693: Butanoate metabolism
Organism: Staphylococcus aureus subsp. aureus LGA251
14 reactions and 20 genes.
The model assigns no subsystems; reactions are grouped by the KEGG pathway of their KEGG reaction, so a group may be only a fragment of its pathway. Arrows are two-way because the pipeline did not curate directions.

1. acetyl-CoA:acetoacetyl-CoA C-acetyltransferase (thioester-hydrolysing, carboxymethyl-forming) (MNXR2982_i), EC 2.3.3.10, 4.1.3.5
   H(+) + CoA + (3S)-3-hydroxy-3-methylglutaryl-CoA(5-) <=> acetoacetyl-CoA(4-) + H2O + acetyl-CoA(4-)  (intracellular)
   Genes: SARLGA251_23210

2. (S)-3-Hydroxybutanoyl-CoA:NAD+ oxidoreductase (MNXR2899_i), EC 1.1.1.157, 1.1.1.211, 1.1.1.35
   H(+) + NADH(2-) + acetoacetyl-CoA(4-) <=> (S)-3-hydroxybutanoyl-CoA(4-) + NAD(+)  (intracellular)
   Genes: SARLGA251_01960

3. (S)-3-Hydroxybutanoyl-CoA:NADP+ oxidoreductase (MNXR5688_i), EC 1.1.1.157, 1.1.1.35
   H(+) + acetoacetyl-CoA(4-) + NADPH <=> (S)-3-hydroxybutanoyl-CoA(4-) + NADP(+)  (intracellular)
   Genes: SARLGA251_01960

4. butanal:NAD+ oxidoreductase (CoA-acylating) (MNXR5687_i), EC 1.2.1.10, 1.2.1.57
   H(+) + NADH(2-) + butanoyl-CoA <=> butanal + CoA + NAD(+)  (intracellular)
   Genes: SARLGA251_01220

5. (R,R)-Butane-2,3-diol:NAD+ oxidoreductase (MNXR5668_i), EC 1.1.1.4
   H(+) + NADH(2-) + (R)-acetoin <=> (R,R)-butane-2,3-diol + NAD(+)  (intracellular)
   Genes: SARLGA251_01020

6. (R)-Acetoin:NAD+ oxidoreductase (MNXR9072_i), EC 1.1.1.303, 1.1.1.4, 1.1.1.5
   H(+) + NADH(2-) + butane-2,3-dione <=> (R)-acetoin + NAD(+)  (intracellular)
   Genes: SARLGA251_01020

7. 2-Acetolactate carboxy-lyase (MNXR391_i), EC 4.1.1.5
   H(+) + 2-acetyllactate <=> CO(2) + (R)-acetoin  (intracellular)
   Genes: SARLGA251_20000 or SARLGA251_23740

8. pyruvate:pyruvate acetaldehydetransferase (decarboxylating) (MNXR392_i), EC 2.2.1.6, 4.1.3.18
   H(+) + 2 pyruvate <=> CO(2) + 2-acetyllactate  (intracellular)
   Genes: SARLGA251_18570 or SARLGA251_20010

9. pyruvate:ferredoxin 2-oxidoreductase (CoA-acetylating) (MNXR56605_i), EC 1.2.7.-, 1.2.7.1
   H(+) + CO(2) + reduced ferredoxin + acetyl-CoA(4-) <=> CoA + oxidized ferredoxin + pyruvate  (intracellular)
   Genes: SARLGA251_01890 or SARLGA251_10060 or SARLGA251_10070 or SARLGA251_10080 or SARLGA251_10090 or SARLGA251_14250

10. Acetyl-CoA:formate C-acetyltransferase (MNXR4175_i), EC 1.97.1.4, 2.3.1.54
   CoA + pyruvate <=> acetyl-CoA(4-) + formate  (intracellular)
   Genes: SARLGA251_01890 or SARLGA251_10060 or SARLGA251_10070 or SARLGA251_10080 or SARLGA251_10090 or SARLGA251_14250

11. Acetyl-CoA:acetyl-CoA C-acetyltransferase (MNXR341_i), EC 2.3.1.16, 2.3.1.9
   CoA + acetoacetyl-CoA(4-) <=> 2 acetyl-CoA(4-)  (intracellular)
   Genes: SARLGA251_03160 or SARLGA251_05110

12. 4-aminobutyrate transaminase (pyruvate dependent) (MNXR22781_i), EC 2.6.1.-, 2.6.1.96
   4-oxobutanoate + L-alanine zwitterion <=> 4-aminobutanoate + pyruvate  (intracellular)
   Genes: SARLGA251_23770

13. 4-aminobutanoate:2-oxoglutarate aminotransferase (MNXR30569_i), EC 2.6.1.19
   4-oxobutanoate + L-glutamate <=> 4-aminobutanoate + 2-oxoglutarate  (intracellular)
   Genes: SARLGA251_23770

14. Succinate:ubiquinone oxidoreductase (MNXR35686_i), EC 1.3.5.1
   succinate(2-) + Ubiquinone <=> Ubiquinol + fumarate(2-)  (intracellular)
   Genes: SARLGA251_10590 or SARLGA251_10600 or SARLGA251_10610

Genes: SARLGA251_01960, SARLGA251_03160, SARLGA251_05110, SARLGA251_23210, SARLGA251_23770, SARLGA251_18570, SARLGA251_20010, SARLGA251_01890, SARLGA251_10060, SARLGA251_10070, SARLGA251_10080, SARLGA251_10090, SARLGA251_14250, SARLGA251_01220, SARLGA251_20000, SARLGA251_23740, SARLGA251_01020, SARLGA251_10590, SARLGA251_10600, SARLGA251_10610